Valine, leucine, and isoleucine metabolism in an organism or community that the file does not name
Subsystem of SRR9219983.asm1 (Gibbons-Lab/2021_microbiome_course_data), a genome-scale metabolic model of an organism or community that the file does not name. It holds 24 reactions and 29 genes.
The model file names no subsystems; reactions are grouped by the subsystem or pathway that their identifiers have in BiGG, VMH, KEGG or MetaCyc, so a group may be only a fragment of its pathway.

1. Acyl CoA dehydrogenase  isobutyryl CoA (ACOADH2), EC 1.3.99.2
   2 Isobutyryl-CoA + O2 -> 2 2-Methylprop-2-enoyl-CoA + 2 H2O  (cytosol)
   Genes: k141_196_26

2. Dihydroxy-acid dehydratase (2,3-dihydroxy-3-methylbutanoate) (DHAD1), EC 4.2.1.9
   (R)-2,3-Dihydroxy-3-methylbutanoate -> 3-Methyl-2-oxobutanoate + H2O  (cytosol)
   Genes: k141_204_21

3. 2-isopropylmalate synthase (IPPS), EC 2.3.3.13
   3-Methyl-2-oxobutanoate + Acetyl-CoA + H2O -> 3-Carboxy-3-hydroxy-4-methylpentanoate + CoA + H+  (cytosol)
   Genes: k141_167_60 or k141_48_6 or k141_57_39

4. 2-isopropylmalate hydratase (IPPMIb), EC 4.2.1.33
   2-Isopropylmaleate + H2O <-> 3-Carboxy-3-hydroxy-4-methylpentanoate  (cytosol)
   Genes: k141_167_61 or k141_57_37 or k141_57_38 or (k141_167_61 and k141_57_37) or (k141_57_37 and k141_57_38)

5. Valine transaminase (VALTA), EC 2.6.1.42, 2.6.1.6
   2-Oxoglutarate + L-Valine <-> 3-Methyl-2-oxobutanoate + L-Glutamate  (cytosol)
   Genes: k141_152_31 or k141_226_94 or k141_91_28

6. Valine-pyruvate aminotransferase (VPAMTr), EC 2.6.1.66
   3-Methyl-2-oxobutanoate + L-Alanine <-> Pyruvate + L-Valine  (cytosol)
   Genes: k141_161_15 or k141_96_5

7. L 3 aminoisobutyrate transaminase (3AIBT2)
   L-Alanine + (S)-Methylmalonate semialdehyde <-> L-3-Amino-isobutanoate + Pyruvate  (cytosol)
   Genes: k141_6_16

8. 2-aceto-2-hydroxybutanoate synthase (ACHBS), EC 2.2.1.6
   2-Oxobutanoate + H+ + Pyruvate -> (S)-2-Aceto-2-hydroxybutanoate + CO2  (cytosol)
   Genes: k141_139_26 or k141_21_11 or k141_57_35 or k141_57_40 or k141_91_4 or (k141_139_26 and k141_57_40) or (k141_21_11 and k141_21_12) or (k141_57_35 and k141_57_40)

9. Ketol-acid reductoisomerase (2-Acetolactate) (KARA2), EC 1.1.1.86
   (S)-2-Aceto-2-hydroxybutanoate + H+ + NADPH <-> (R)-2,3-Dihydroxy-3-methylpentanoate + NADP+  (cytosol)
   Genes: k141_57_34

10. Dihydroxy-acid dehydratase (2,3-dihydroxy-3-methylpentanoate) (DHAD2), EC 4.2.1.9
   (R)-2,3-Dihydroxy-3-methylpentanoate -> (S)-3-Methyl-2-oxopentanoate + H2O  (cytosol)
   Genes: k141_204_21

11. Isoleucine transaminase (ILETA), EC 2.6.1.42
   2-Oxoglutarate + L-Isoleucine <-> (S)-3-Methyl-2-oxopentanoate + L-Glutamate  (cytosol)
   Genes: k141_152_31 or k141_91_28

12. Leucine transaminase (LEUTA), EC 2.6.1.42, 2.6.1.6, 2.6.1.67
   2-Oxoglutarate + L-Leucine <-> 4-Methyl-2-oxopentanoate + L-Glutamate  (cytosol)
   Genes: k141_152_31 or k141_226_94 or k141_91_28

13. Leucine transaminase (irreversible) (LEUTAi), EC 2.6.1.42, 2.6.1.6, 2.6.1.67
   4-Methyl-2-oxopentanoate + L-Glutamate -> 2-Oxoglutarate + L-Leucine  (cytosol)
   Genes: k141_168_36

14. Acetolactate synthase (ACLS), EC 2.2.1.6
   H+ + 2 Pyruvate -> (S)-2-Acetolactate + CO2  (cytosol)
   Genes: k141_139_26 or k141_204_75 or k141_21_11 or k141_57_35 or k141_57_40 or k141_91_4 or (k141_139_26 and k141_57_40) or (k141_21_11 and k141_21_12) or (k141_57_35 and k141_57_40)

15. Ketol-acid reductoisomerase (2,3-dihydroxy-3-methylbutanoate) (KARA1), EC 1.1.1.383, 1.1.1.86
   (R)-2,3-Dihydroxy-3-methylbutanoate + NADP+ <-> (S)-2-Acetolactate + H+ + NADPH  (cytosol)
   Genes: k141_57_34

16. 3-hydroxyisobutyrate dehydrogenase (HIBDkt), EC 1.1.1.35
   3-Hydroxy-2-methylpropanoate + NAD+ -> H+ + (S)-Methylmalonate semialdehyde + NADH  (cytosol)
   Genes: k141_157_83

17. IBHH
   2 methylbutyraldehyde + NADH <-> H+ + Isobutanol + NAD+  (cytosol)
   Genes: k141_196_11 or k141_34_20

18. 3-isopropylmalate dehydrogenase (IPMD), EC 1.1.1.85
   3-Carboxy-2-hydroxy-4-methylpentanoate + NAD+ -> 3-Carboxy-4-methyl-2-oxopentanoate + H+ + NADH  (cytosol)
   Genes: k141_57_36

19. 2-Oxo-4-methyl-3-carboxypentanoate decarboxylation (OMCDC), EC 1.1.1.85
   3-Carboxy-4-methyl-2-oxopentanoate + H+ -> 4-Methyl-2-oxopentanoate + CO2  (cytosol)
   Genes: k141_57_36 (can also be spontaneous)

20. 3-isopropylmalate dehydratase (IPPMIa), EC 4.2.1.33
   3-Carboxy-2-hydroxy-4-methylpentanoate <-> 2-Isopropylmaleate + H2O  (cytosol)
   Genes: k141_167_61 or k141_57_37 or k141_57_38 or (k141_167_61 and k141_57_37) or (k141_57_37 and k141_57_38)

21. MB2CFO
   FAD + 2-methylbutanoyl-CoA -> Trans-2-Methylbut-2-enoyl-CoA + FADH2 + 4 H+  (cytosol)
   Genes: k141_196_26

22. Methylmalonate semialdehyde dehydrogenase (MMSAD1), EC 1.2.1.27
   2-Methyl-3-oxopropanoate + CoA + NAD+ -> CO2 + NADH + Propanoyl-CoA  (cytosol)
   Genes: k141_43_98

23. L-threonine deaminase (THRD_L), EC 4.3.1.19
   L-Threonine -> 2-Oxobutanoate + Ammonium  (cytosol)
   Genes: k141_204_75 or k141_57_35 or k141_75_17

24. Isoleucine biosynthesi step i (ilvg)
   2-Oxobutanoate + Hydroxy ethyl Thiamin diphosphate -> (S)-2-Aceto-2-hydroxybutanoate + Thiamine diphosphate  (cytosol)
   Genes: k141_21_11 or (k141_21_11 and k141_21_12) or (k141_57_35 and k141_57_40)